Path2Models BMID000000142518: Fatty acid biosynthesis
Organism: Gordonibacter pamelaeae 7-10-1-b
9 reactions and 4 genes.
The model assigns no subsystems; reactions are grouped by the KEGG pathway of their KEGG reaction, so a group may be only a fragment of its pathway. Arrows are two-way because the pipeline did not curate directions.

1. R07764 (MNXR148_i), EC 4.2.1.134
   H2O + (2E)-Octadecenoyl-[acp] ⇌ 3-Hydroxyoctadecanoyl-[acp]  (intracellular)
   Genes: GPA_22260

2. (3R)-3-Hydroxypalmitoyl-[acyl-carrier-protein] hydro-lyase (MNXR146_i), EC 2.3.1.85, 2.3.1.86, 4.2.1.59, 4.2.1.61
   H2O + trans-Hexadec-2-enoyl-[acp] ⇌ (3R)-3-Hydroxypalmitoyl-[acyl-carrier protein]  (intracellular)
   Genes: GPA_22260

3. (3R)-3-Hydroxypalmitoyl-[acyl-carrier-protein] hydro-lyase (MNXR144_i), EC 2.3.1.85, 2.3.1.86, 4.2.1.59, 4.2.1.61
   H2O + trans-Tetradec-2-enoyl-[acp] ⇌ (3R)-3-Hydroxytetradecanoyl-[acyl-carrier protein]  (intracellular)
   Genes: GPA_22260

4. (3R)-3-Hydroxybutanoyl-[acyl-carrier-protein] hydro-lyase (MNXR142_i), EC 2.3.1.85, 2.3.1.86, 4.2.1.58, 4.2.1.59, 4.2.1.60, 4.2.1.61
   H2O + trans-Dodec-2-enoyl-[acp] ⇌ (R)-3-Hydroxydodecanoyl-[acp]  (intracellular)
   Genes: GPA_22260

5. (3R)-3-Hydroxybutanoyl-[acyl-carrier-protein] hydro-lyase (MNXR141_i), EC 2.3.1.85, 2.3.1.86, 4.2.1.58, 4.2.1.59, 4.2.1.60, 4.2.1.61
   H2O + trans-Dec-2-enoyl-[acp] ⇌ (3R)-3-Hydroxydecanoyl-[acyl-carrier protein]  (intracellular)
   Genes: GPA_22260

6. (3R)-3-Hydroxybutanoyl-[acyl-carrier-protein] hydro-lyase (MNXR152_i), EC 2.3.1.85, 2.3.1.86, 4.2.1.58, 4.2.1.59, 4.2.1.61
   H2O + trans-Oct-2-enoyl-[acp] ⇌ (3R)-3-Hydroxyoctanoyl-[acyl-carrier protein]  (intracellular)
   Genes: GPA_22260

7. (3R)-3-Hydroxybutanoyl-[acyl-carrier-protein] hydro-lyase (MNXR151_i), EC 2.3.1.85, 2.3.1.86, 4.2.1.58, 4.2.1.59
   H2O + trans-Hex-2-enoyl-[acp] ⇌ (R)-3-Hydroxyhexanoyl-[acp]  (intracellular)
   Genes: GPA_22260

8. (3R)-3-Hydroxybutanoyl-[acyl-carrier-protein] hydro-lyase (MNXR7646_i), EC 4.2.1.58, 4.2.1.59
   H2O + But-2-enoyl-[acyl-carrier protein] ⇌ (3R)-3-Hydroxybutanoyl-[acyl-carrier protein]  (intracellular)
   Genes: GPA_22260

9. Acetyl-CoA:carbon-dioxide ligase (ADP-forming) (MNXR358_i), EC 6.4.1.2
   H(+) + malonyl-CoA(5-) + ADP + phosphate ⇌ acetyl-CoA(4-) + ATP + bicarbonate  (intracellular)
   Genes: GPA_07900 or GPA_25920 or GPA_25930